Mb_iAF692 (ankueken/network_reduction_by_balanced_complexes), a genome-scale metabolic model of an organism or community that the file does not name: subsystems with one or two reactions

Glutamate Metabolism
1. glutamate synthase F420 (GLUS_F420_)
   2 Oxoglutarate + coenzyme ferredoxin 420 2 reduced + L Glutamine => coenzyme ferredoxin 420 2 oxidized + 2 L Glutamate  (cytosol)
   Genes: MBd3008 and (MBd4691 or MBd4692 or MBd4693)
   Note: PROTEIN_ASSOCIATION: ( GltA1 and GltB1 )
PROTEIN_CLASS: